One subsystem of AGORA2 Salmonella enterica subsp enterica serovar Enteritidis str CDC 2010K 1441, a genome-scale metabolic model of Salmonella enterica subsp enterica serovar Enteritidis str CDC 2010K 1441, version 2.01: 10 reactions and 17 genes.

1. Alanine Racemase, EC 5.1.1.1
   L-alanine <-> D-alanine  (cytosol)
   Genes: 882878.3.1514.peg or 882878.3.4673.peg

2. D-alanine--D-alanine ligase (EC 6.3.2.4)
   2 D-alanine + ATP -> ADP + D-Alanyl-D-alanine + H+ + phosphate  (cytosol)

3. D-Amino acid dehydrogenase, EC 1.4.99.1
   D-alanine + FAD + H2O -> FADH2 + Ammonium + Pyruvate  (cytosol)
   Genes: SEEE1441_RS45760

4. Argininosuccinate Lyase, EC 4.3.2.1
   N(omega)-(L-Arginino)succinate <-> L-arginine + Fumarate  (cytosol)
   Genes: 882878.3.2119_26.peg or 882878.3.3637_25.peg

5. Argininosuccinate Synthase, EC 6.3.4.5
   L-aspartate + ATP + L-citrulline -> AMP + N(omega)-(L-Arginino)succinate + H+ + Diphosphate  (cytosol)
   Genes: 882878.3.658_23.peg

6. Asparagine Synthase (Glutamine-Hydrolysing), EC 6.3.5.4
   L-aspartate + ATP + L-glutamine + H2O -> AMP + L-asparagine + L-glutamate + H+ + Diphosphate  (cytosol)
   Genes: 882878.3.2038_11.peg

7. L-Asparagine Amidohydrolase / Cyanoamino Acid Metabolism / Nitrogen Metabolism Ec:3.5.1.1 Ec:3.5.1.38
   L-asparagine + H2O -> L-aspartate + Ammonium  (cytosol)
   Genes: 882878.3.2981_15.peg or 882878.3.3563_16.peg or 882878.3.3901_15.peg

8. asparagine synthetase, EC 6.3.1.1
   L-aspartate + ATP + Ammonium -> AMP + L-asparagine + H+ + Diphosphate  (cytosol)
   Genes: 882878.3.58.peg

9. L-aspartase, EC 4.3.1.1
   L-aspartate -> Fumarate + Ammonium  (cytosol)
   Genes: SEEE1441_RS31460

10. Aspartate Transaminase, EC 2.6.1.1
   2-Oxoglutarate + L-aspartate <-> L-glutamate + Oxaloacetate  (cytosol)
   Genes: 882878.3.1245.peg or 882878.3.2138.peg or 882878.3.2654.peg or 882878.3.3298.peg or 882878.3.4319.peg

Subsystem: Alanine and aspartate metabolism